Exchange and demand reactions in Acetivibrio clariflavus DSM 19732
Subsystem of KBase model GCF_000237085.1, a genome-scale metabolic model of Acetivibrio clariflavus DSM 19732. It holds 79 reactions.

Boundary reactions, extracellular space, leaves the system: CO2; Gly-Gln; Vitamin B12r; ethanesulfonate; Gly-Tyr; Gly-Phe; ala-L-asp-L; Thyminose; Gly-Cys; Isethionate; ala-L-glu-L; Gly-Leu; methanesulfonate; Ala-Gln; D-Methionine; L-Isoleucine; Dulcose; Hg2+; gly-glu-L; met-L-ala-L; Maltose; Nicotinamide ribonucleotide; gly-asn-L; HYXN; L-methionine R-oxide; MOPS; Sulfoacetate; Ala-His; Uracil; hexanesulfonate; butanesulfonate; Gly-Met; Taurine; L-Leucine; Cys-Gly; Spermidine; Formate; ala-L-Thr-L; H2S2O3; 4-Hydroxy-benzylalcohol; BIOT; L-Glutamine; D-Ribose; L-Cysteate; Cd2+; L-Valine; Cbl; L-alanylglycine; Ala-Leu; chromate; L-Methionine S-oxide; gly-pro-L; gly-asp-L; PPi; Putrescine; Pb; L-Arabinose; Citrate; L-Methionine; Vitamin B12.

Boundary reactions, extracellular space, both ways: Fe2+; Co2+; Zn2+; Mg; Mn2+; fe3; D-Glucose; NH3; Phosphate; Ca2+; Cl-; K+; O2; H+; H2O; Cu2+; Sulfate.

Boundary reactions, cytosol, leaves the system: glycogen(n-1); Biomass.